E_coli_K12_iJO1366 (ankueken/SCC): Reactions with no subsystem
Organism: Escherichia coli str. K-12 substr. MG1655
1 reaction.

1. E. coli biomass objective function (iJO1366) - WT - with 53.95 GAM estimate
   0.000223 10-Formyltetrahydrofolate [cytosol] + 0.000223 2-Demethylmenaquinol 8 [cytosol] + 2.5e-05 [2Fe-2S] iron-sulfur cluster [cytosol] + 0.000248 [4Fe-4S] iron-sulfur cluster [cytosol] + 0.000223 5-Methyltetrahydrofolate [cytosol] + 0.000279 Acetyl-CoA [cytosol] + 0.000223 Adenosylcobalamin [cytosol] + 0.499149 L-Alanine [cytosol] + 0.000223 S-Adenosyl-L-methionine [cytosol] + 0.28742 L-Arginine [cytosol] + 0.234232 L-Asparagine [cytosol] + 0.234232 L-Aspartate [cytosol] + 54.12 ATP [cytosol] + 0.000116 bis-molybdopterin guanine dinucleotide [cytosol] + 2e-06 Biotin [cytosol] + 0.004952 Calcium [cytosol] + 0.000223 chorismate [cytosol] + 0.004952 Chloride [cytosol] + 0.000168 CoA [cytosol] + 2.4e-05 Co2+ [cytosol] + 0.129799 CTP [cytosol] + 0.000674 Cu2+ [cytosol] + 0.088988 L-Cysteine [cytosol] + 0.024805 dATP [cytosol] + 0.025612 dCTP [cytosol] + 0.025612 dGTP [cytosol] + 0.024805 dTTP [cytosol] + 0.000223 Enterochelin [cytosol] + 0.000223 FAD [cytosol] + 0.006388 Fe2+ [cytosol] + 0.007428 Fe3+ [cytosol] + 0.255712 L-Glutamine [cytosol] + 0.255712 L-Glutamate [cytosol] + 0.595297 Glycine [cytosol] + 0.154187 Glycogen [cytosol] + 0.000223 Reduced glutathione [cytosol] + 0.209121 GTP [cytosol] + 48.7529 H2O [cytosol] + 0.000223 Heme O [cytosol] + 0.092056 L-Histidine [cytosol] + 0.282306 L-Isoleucine [cytosol] + 0.18569 potassium [cytosol] + 0.437778 L-Leucine [cytosol] + 3e-06 lipoate (protein bound) [cytosol] + 0.333448 L-Lysine [cytosol] + 3.1e-05 Malonyl-CoA [cytosol] + 0.149336 L-Methionine [cytosol] + 0.008253 magnesium [cytosol] + 0.000223 5,10-Methylenetetrahydrofolate [cytosol] + 0.000658 Mn2+ [cytosol] + 7e-06 Molybdate [cytosol] + 7e-06 molybdopterin cytosine dinucleotide [cytosol] + 7e-06 molybdopterin guanine dinucleotide [cytosol] + 0.000223 Menaquinol 8 [cytosol] + 0.001787 NAD+ [cytosol] + 4.5e-05 NADH [cytosol] + 0.000112 NADP+ [cytosol] + 0.000335 NADPH [cytosol] + 0.012379 Ammonium [cytosol] + 0.000307 nickel [cytosol] + 0.012366 phosphatidylethanolamine (dihexadecanoyl, n-C16:0) [cytosol] + 0.009618 phosphatidylethanolamine (dihexadec-9enoyl, n-C16:1) [cytosol] + 0.004957 phosphatidylethanolamine (dioctadec-11-enoyl, n-C18:1) [cytosol] + 0.005707 Phosphatidylglycerol (dihexadecanoyl, n-C16:0) [cytosol] + 0.004439 Phosphatidylglycerol (dihexadec-9-enoyl, n-C16:1) [cytosol] + 0.002288 Phosphatidylglycerol (dioctadec-11-enoyl, n-C18:1) [cytosol] + 0.180021 L-Phenylalanine [cytosol] + 0.000223 Protoheme [cytosol] + 0.214798 L-Proline [cytosol] + 0.03327 Putrescine [cytosol] + 0.000223 Pyridoxal 5'-phosphate [cytosol] + 0.000223 Ubiquinol-8 [cytosol] + 0.000223 Riboflavin [cytosol] + 0.209684 L-Serine [cytosol] + 0.000223 Siroheme [cytosol] + 0.004126 Sulfate [cytosol] + 0.006744 Spermidine [cytosol] + 9.8e-05 Succinyl-CoA [cytosol] + 0.000223 5,6,7,8-Tetrahydrofolate [cytosol] + 0.000223 Thiamine diphosphate [cytosol] + 0.246506 L-Threonine [cytosol] + 0.055234 L-Tryptophan [cytosol] + 0.133993 L-Tyrosine [cytosol] + 5.5e-05 Undecaprenyl diphosphate [cytosol] + 0.140101 UTP [cytosol] + 0.411184 L-Valine [cytosol] + 0.000324 Zinc [cytosol] + 0.008151 core oligosaccharide lipid A [extracellular space] + 0.002944 cardiolipin (tetrahexadecanoyl, n-C16:0) [periplasm] + 0.00229 cardiolipin (tetrahexadec-9-enoyl, n-C16:1) [periplasm] + 0.00118 cardiolipin (tetraoctadec-11-enoyl, n-C18:1) [periplasm] + 0.001345 two linked disacharide tripeptide murein units (uncrosslinked, middle of chain) [periplasm] + 0.000605 two disacharide linked murein units, tripeptide crosslinked tetrapeptide (A2pm->D-ala) (middle of chain) [periplasm] + 0.005381 two linked disacharide tetrapeptide murein units (uncrosslinked, middle of chain) [periplasm] + 0.005448 two disacharide linked murein units, tetrapeptide corsslinked tetrapeptide (A2pm->D-ala) (middle of chain) [periplasm] + 0.000673 three disacharide linked murein units (tetrapeptide crosslinked tetrapeptide (A2pm->D-ala) & tetrapeptide corsslinked tetrapeptide (A2pm->D-ala)) (middle of chain) [periplasm] + 0.031798 phosphatidylethanolamine (dihexadecanoyl, n-C16:0) [periplasm] + 0.024732 phosphatidylethanolamine (dihexadec-9enoyl, n-C16:1) [periplasm] + 0.012747 phosphatidylethanolamine (dioctadec-11-enoyl, n-C18:1) [periplasm] + 0.004892 Phosphatidylglycerol (dihexadecanoyl, n-C16:0) [periplasm] + 0.003805 Phosphatidylglycerol (dihexadec-9-enoyl, n-C16:1) [periplasm] + 0.001961 Phosphatidylglycerol (dioctadec-11-enoyl, n-C18:1) [periplasm] -> 53.95 ADP [cytosol] + 53.95 H+ [cytosol] + 53.9459 Phosphate [cytosol] + 0.749831 Diphosphate [cytosol]